# Cardiolipin Biosynthesis CL(i-12:0/i-20:0/i-12:0/i-19:0) (SMP0053767, PW054675)

Organism: Homo sapiens
Category: Disease

## Description
Cardiolipin (CL) is an important component of the inner mitochondrial membrane where it constitutes about 20% of the total lipid composition. It is essential for the optimal function of numerous enzymes that are involved in mitochondrial energy metabolism. (Wikipedia) Cardiolipin biosynthesis occurs mainly in the mitochondria, but there also exists an alternative synthesis route for CDP-diacylglycerol that takes place in the endoplasmic reticulum. This second route may supplement this pathway. All membrane-localized enzymes are coloured dark green in the image. First, dihydroxyacetone phosphate (or glycerone phosphate) from glycolysis is used by the cytosolic enzyme glycerol-3-phosphate dehydrogenase [NAD(+)] to synthesize sn-glycerol 3-phosphate. Second, the mitochondrial outer membrane enzyme glycerol-3-phosphate acyltransferase esterifies an acyl-group to the sn-1 position of sn-glycerol 3-phosphate to form 1-acyl-sn-glycerol 3-phosphate (lysophosphatidic acid or LPA). Third, the enzyme 1-acyl-sn-glycerol-3-phosphate acyltransferase converts LPA into phosphatidic acid (PA or 1,2-diacyl-sn-glycerol 3-phosphate) by esterifying an acyl-group to the sn-2 position of the glycerol backbone. PA is then transferred to the inner mitochondrial membrane to continue cardiolipin synthesis. Fourth, magnesium-dependent phosphatidate cytidylyltransferase catalyzes the conversion of PA into CDP-diacylglycerol. Fifth, CDP-diacylglycerol--glycerol-3-phosphate 3-phosphatidyltransferase synthesizes phosphatidylglycerophosphate (PGP). Sixth, phosphatidylglycerophosphatase and protein-tyrosine phosphatase dephosphorylates PGP to form phosphatidylglycerol (PG). Last, cardiolipin synthase catalyzes the synthesis of cardiolipin by transferring a phosphatidyl group from a second CDP-diacylglycerol to PG. It requires a divalent metal cation cofactor. Newly synthesized cardiolipins undergo remodeling, a process carried out by the enzyme tafazzin. A mutated tafazzin gene disrupts this post-synthetic remodeling and causes Barth syndrome (BTHS), an X-linked human disease (PMID: 16973164). BTHS patients seem to lack acyl specificity and consequently, many potential cardiolipin species can exist (PMID: 16226238).

## Reactions
1. NADH + Dihydroxyacetone phosphate + Hydrogen Ion => NAD + Glycerol 3-phosphate; enzyme: Glycerol-3-phosphate dehydrogenase [NAD(+)], cytoplasmic (GPD1)
2. Isododecanoyl-CoA + Glycerol 3-phosphate => Coenzyme A + LPA(i-12:0/0:0); enzyme: Glycerol-3-phosphate acyltransferase 1, mitochondrial (GPAM)
3. LPA(i-12:0/0:0) + Isoeicosanoyl-CoA => Coenzyme A + PA(i-12:0/i-20:0); enzyme: 1-acyl-sn-glycerol-3-phosphate acyltransferase epsilon (AGPAT5)
4. Cytidine triphosphate + PA(i-12:0/i-20:0) => CDP-DG(i-12:0/i-20:0) + Pyrophosphate; enzyme: Phosphatidate cytidylyltransferase 2 (CDS2); EC 2.7.7.41
5. CDP-DG(i-12:0/i-20:0) + Glycerol 3-phosphate => Cytidine monophosphate + PGP(i-12:0/i-20:0); enzyme: CDP-diacylglycerol--glycerol-3-phosphate 3-phosphatidyltransferase, mitochondrial (PGS1); EC 2.7.8.5
6. Water + PGP(i-12:0/i-20:0) => Phosphate + PG(i-12:0/i-20:0); enzyme: Phosphatidylglycerophosphatase and protein-tyrosine phosphatase 1 (PTPMT1)
7. CDP-DG(i-12:0/i-19:0) + PG(i-12:0/i-20:0) => Cytidine monophosphate + CL(i-12:0/i-20:0/i-12:0/i-19:0); enzyme: Cardiolipin synthase (CRLS1)

## Linked pathways
Glycolysis via Dihydroxyacetone phosphate

## Proteins
Phosphatidate cytidylyltransferase 2 (CDS2, O95674); Cardiolipin synthase (CRLS1, Q9UJA2); CDP-diacylglycerol--glycerol-3-phosphate 3-phosphatidyltransferase, mitochondrial (PGS1, Q32NB8); Glycerol-3-phosphate acyltransferase 1, mitochondrial (GPAM, Q9HCL2); Glycerol-3-phosphate dehydrogenase [NAD(+)], cytoplasmic (GPD1, P21695); Phosphatidylglycerophosphatase and protein-tyrosine phosphatase 1 (PTPMT1, Q8WUK0); 1-acyl-sn-glycerol-3-phosphate acyltransferase epsilon (AGPAT5, Q9NUQ2)

## Metabolites
CDP-DG(i-12:0/i-19:0); CDP-DG(i-12:0/i-20:0); CL(i-12:0/i-20:0/i-12:0/i-19:0); Coenzyme A; Cytidine monophosphate; Cytidine triphosphate; Dihydroxyacetone phosphate; Glycerol 3-phosphate; Hydrogen Ion; Isododecanoyl-CoA; Isoeicosanoyl-CoA; LPA(i-12:0/0:0); NAD; NADH; PA(i-12:0/i-20:0); PG(i-12:0/i-20:0); PGP(i-12:0/i-20:0); Phosphate; Pyrophosphate; Water

## References
PMID 16678169, PMID 21173190, PMID 22409430, PMID 18238778, PMID 16460752, PMID 24549054, PMID 7772607, PMID 14702039, PMID 17974005